SRR9275158.asm1 (Gibbons-Lab/2021_microbiome_course_data): Arginine and proline metabolism
Organism: an organism or community that the file does not name
40 reactions and 24 genes.
The model file names no subsystems; reactions are grouped by the subsystem or pathway that their identifiers have in BiGG, VMH, KEGG or MetaCyc, so a group may be only a fragment of its pathway.

- N-Acetyl-L-glutamate + ATP => N-Acetyl-L-glutamyl 5-phosphate + ADP in the cytosol. Acetylglutamate kinase (EC 2.7.2.8), encoded by k141_5_14. Rhea 14629, 14630; KEGG R02649; MetaNetX MNXR95256.
- N-Acetyl-L-glutamate 5-semialdehyde + Nicotinamide adenine dinucleotide phosphate + Phosphate <=> N-Acetyl-L-glutamyl 5-phosphate + H+ + Nicotinamide adenine dinucleotide phosphate - reduced in the cytosol. N-acetyl-g-glutamyl-phosphate reductase (EC 1.2.1.38), encoded by k141_3_47. Rhea 21588, 21589; KEGG R03443; MetaNetX MNXR95530.
- N2-Acetyl-L-ornithine + 2-Oxoglutarate <=> N-Acetyl-L-glutamate 5-semialdehyde + L-Glutamate in the cytosol. Acetylornithine transaminase (EC 2.6.1.11), encoded by k141_137_61 or k141_137_62 or k141_3_48. Rhea 18049, 18050; KEGG R02283; MetaNetX MNXR95388.
- ATP + L-Glutamate => ADP + L-Glutamate 5-phosphate in the cytosol. Glutamate 5-kinase (EC 2.7.2.11), encoded by k141_33_2 or k141_33_3. Rhea 14877, 14878; KEGG R00239; MetaNetX MNXR100277.
- L-Glutamate 5-phosphate + H+ + Nicotinamide adenine dinucleotide phosphate - reduced => L-Glutamate 5-semialdehyde + Nicotinamide adenine dinucleotide phosphate + Phosphate in the cytosol. Glutamate-5-semialdehyde dehydrogenase (EC 1.2.1.41), encoded by k141_33_2. Rhea 19541, 19542; KEGG R03313; MetaNetX MNXR99896.
- 2-Oxoglutarate + Ornithine <=> L-Glutamate 5-semialdehyde + L-Glutamate in the cytosol. Ornithine transaminase (EC 2.6.1.13), encoded by k141_137_61 or k141_3_48. Rhea 25160, 25161; KEGG R00667; MetaNetX MNXR102220.
- L-Glutamate 5-phosphate + H+ + Nicotinamide adenine dinucleotide - reduced => L-Glutamate 5-semialdehyde + Nicotinamide adenine dinucleotide + Phosphate in the cytosol. Glutamate 5 semialdehyde dehydrogenase (EC 1.2.1.41), encoded by k141_33_2. MetaNetX MNXR99898.
- S-Adenosyl-L-methionine + H+ => S-Adenosylmethioninamine + CO2 in the cytosol. Adenosylmethionine decarboxylase (EC 4.1.1.50), no gene assigned. Rhea 15981, 15982; KEGG R00178; MetaNetX MNXR95455.
- S-Adenosylmethioninamine + Putrescine => 5-Methylthioadenosine + H+ + Spermidine in the cytosol. Spermidine synthase (EC 2.5.1.16), no gene assigned. Rhea 12721, 12722; KEGG R01920; MetaNetX MNXR95860.
- 5-Methylthioadenosine + H2O => 5-Methylthio-D-ribose + Adenine in the cytosol. Methylthioadenosine nucleosidase (EC 3.2.2.16, 3.2.2.9), encoded by k141_131_62. Rhea 13617, 13618; KEGG R01401; MetaNetX MNXR101744.
- 5-Methylthio-D-ribose + ATP => 5-Methylthio-5-deoxy-D-ribose 1-phosphate + ADP + H+ in the cytosol. 5-methylthioribose kinase (EC 2.7.1.100), no gene assigned. Rhea 22312, 22313; KEGG R04143; MetaNetX MNXR101760.
- 5-Methylthio-5-deoxy-D-ribose 1-phosphate <=> 5-Methylthio-5-deoxy-D-ribulose 1-phosphate in the cytosol. 5-methylthioribose-1-phosphate isomerase (EC 5.3.1.23), no gene assigned. Rhea 19989, 19990; KEGG R04420; MetaNetX MNXR101759.
- 5-Methylthio-5-deoxy-D-ribulose 1-phosphate => 2,3-diketo-5-methylthio-1-phosphopentane + H2O in the cytosol. 5-Methylthio-5-deoxy-D-ribulose 1-phosphate dehydratase (EC 4.2.1.109), no gene assigned. Rhea 15549, 15550; KEGG R07392; MetaNetX MNXR125830.
- H2O + L-Prolinylglycine => Glycine + L-Proline in the cytosol. Aminopeptidase (pro-gly), encoded by k141_126_20 or k141_68_28. Rhea 28799, 28800; MetaNetX MNXR95829.
- Flavin adenine dinucleotide oxidized + L-Proline => 1-Pyrroline-5-carboxylate + Flavin adenine dinucleotide reduced + H+ in the cytosol. Proline dehydrogenase (EC 1.5.-.-, 1.5.99.8), encoded by k141_144_57. Rhea 26124, 26125; KEGG R10507; MetaNetX MNXR103187.
- 1-Pyrroline-5-carboxylate + 2 H2O + Nicotinamide adenine dinucleotide => L-Glutamate + H+ + Nicotinamide adenine dinucleotide - reduced in the cytosol. 1-pyrroline-5-carboxylate dehydrogenase (EC 1.2.1.88, 1.5.1.12), encoded by k141_144_57. Rhea 16417, 16418; KEGG R00707; MetaNetX MNXR102301.
- 1-Pyrroline-5-carboxylate + 2 H+ + Nicotinamide adenine dinucleotide phosphate - reduced => Nicotinamide adenine dinucleotide phosphate + L-Proline in the cytosol. Pyrroline-5-carboxylate reductase (EC 1.5.1.2), encoded by k141_3_49. Rhea 14109, 14110; KEGG R01251; MetaNetX MNXR102302.
- L-Proline + Ubiquinone-8 => 1-Pyrroline-5-carboxylate + H+ + Ubiquinol-8 in the cytosol. Proline dehydrogenase (q8), encoded by k141_144_57.
- 1-Pyrroline-5-carboxylate + 2 H+ + Nicotinamide adenine dinucleotide - reduced => Nicotinamide adenine dinucleotide + L-Proline in the cytosol. Pyrroline-5-carboxylate reductase(nadh) (EC 1.5.1.2, 1.5.99.8), encoded by k141_3_49. Rhea 14105, 14106; KEGG R01248; MetaNetX MNXR102303.
- Ornithine <=> Ammonium + L-Proline in the cytosol. Ornithine cyclodeaminase (EC 4.3.1.12), no gene assigned. Rhea 24368, 24369; KEGG R00671; MetaNetX MNXR102218.
- L-Arginine + H+ => Agmatine + CO2 in the periplasm. Arginine decarboxylase (EC 4.1.1.19), encoded by k141_5_13. Rhea 17641, 17642; KEGG R00566; MetaNetX MNXR95940.
- 2 ATP + L-Glutamine + H2O + Bicarbonate => 2 ADP + Carbamoyl phosphate + L-Glutamate + 2 H+ + Phosphate in the cytosol. Carbamoyl-phosphate synthase (glutamine-hydrolysing) (EC 6.3.5.5), encoded by k141_118_54 or k141_29_2 or k141_29_3 or (k141_118_54 and k141_29_3) or (k141_29_2 and k141_29_3). Rhea 18633, 18634; KEGG R00575; MetaNetX MNXR96485.
- Carbamoyl phosphate + Ornithine <=> L-Citrulline + H+ + Phosphate in the cytosol. Ornithine carbamoyltransferase (EC 2.1.3.3), encoded by k141_33_1. Rhea 19513, 19514; KEGG R01398; MetaNetX MNXR102137.
- L-Aspartate + ATP + L-Citrulline => AMP + N(omega)-(L-Arginino)succinate + H+ + Diphosphate in the cytosol. Argininosuccinate synthase (EC 6.3.4.5), encoded by k141_131_26 or k141_3_46. Rhea 10932, 10933; KEGG R01954; MetaNetX MNXR138060.
- N(omega)-(L-Arginino)succinate <=> L-Arginine + Fumarate in the cytosol. Argininosuccinate lyase (EC 4.3.2.1), encoded by k141_131_26. Rhea 24020, 24021; KEGG R01086; MetaNetX MNXR138059.
- L-Arginine + H+ => Agmatine + CO2 in the cytosol. Arginine decarboxylase (EC 4.1.1.19), encoded by k141_5_13. Rhea 17641, 17642; KEGG R00566; MetaNetX MNXR95940.
- L-Arginine + Pyruvate <=> 2-Oxoarginine + L-Alanine in the cytosol. L Arginine pyruvate transaminase (EC 2.6.1.84), encoded by k141_19_4. Rhea 13833, 13834; KEGG R08197; MetaNetX MNXR96038.
- 2-Oxoglutarate + Putrescine => 4-Aminobutanal + L-Glutamate in the cytosol. Putrescine Transaminase (EC 2.6.1.29, 2.6.1.82), encoded by k141_98_105. Rhea 23816, 23817; KEGG R01155; MetaNetX MNXR103337.
- 4-Aminobutanal + H2O + Nicotinamide adenine dinucleotide => 4-Aminobutanoate + 2 H+ + Nicotinamide adenine dinucleotide - reduced in the cytosol. Aminobutyraldehyde dehydrogenase (EC 1.2.1.-, 1.2.1.19, 1.2.1.3), encoded by k141_96_6. Rhea 19105, 19106; KEGG R02549; MetaNetX MNXR95191.
- 4-Aminobutanoate + 2-Oxoglutarate => L-Glutamate + Succinic semialdehyde in the cytosol. 4-aminobutyrate transaminase (EC 2.6.1.19), encoded by k141_3_48 or k141_98_105. Rhea 23352, 23353; KEGG R01648; MetaNetX MNXR95186.
- H2O + Nicotinamide adenine dinucleotide + Succinic semialdehyde => 2 H+ + Nicotinamide adenine dinucleotide - reduced + Succinate in the cytosol. Succinate-semialdehyde dehydrogenase (NAD) (EC 1.2.1.16, 1.2.1.24), encoded by k141_96_6. Rhea 13217, 13218; KEGG R00713; MetaNetX MNXR104540.
- H2O + Nicotinamide adenine dinucleotide phosphate + Succinic semialdehyde => 2 H+ + Nicotinamide adenine dinucleotide phosphate - reduced + Succinate in the cytosol. Succinate-semialdehyde dehydrogenase (NADP) (EC 1.2.1.16, 1.2.1.79), encoded by k141_144_57 or k141_96_6. Rhea 13213, 13214; KEGG R00714; MetaNetX MNXR104541.
- 2-Oxoglutarate + L erythro 4 Hydroxyglutamate => 4 Hydroxy 2 oxoglutarate + L-Glutamate in the cytosol. L erythro 4 Hydroxyglutamate2 oxoglutarate aminotransferase (EC 2.6.1.23), encoded by k141_129_20 or k141_139_29 or k141_19_4. MetaNetX MNXR97908.
- L 1 Pyrroline 3 hydroxy 5 carboxylate + 2 H+ + Nicotinamide adenine dinucleotide - reduced => Trans 4 Hydroxy L proline + Nicotinamide adenine dinucleotide in the cytosol. L hydroxyproline reductase  NAD (EC 1.5.1.12, 1.5.1.2), encoded by k141_3_49. KEGG R03291; MetaNetX MNXR100698.
- L 1 Pyrroline 3 hydroxy 5 carboxylate + 2 H+ + Nicotinamide adenine dinucleotide phosphate - reduced <=> Trans 4 Hydroxy L proline + Nicotinamide adenine dinucleotide phosphate in the cytosol. L hydroxyproline reductase  NADP (EC 1.5.1.12, 1.5.1.2), encoded by k141_3_49. KEGG R03293; MetaNetX MNXR100699.
- Trans 4 Hydroxy L proline + Nicotinamide adenine dinucleotide <=> L 1 Pyrroline 3 hydroxy 5 carboxylate + 2 H+ + Nicotinamide adenine dinucleotide - reduced in the cytosol. Trans-4-Hydroxy-L-proline:NAD+ 5-oxidoreductase Arginine and proline metabolism EC:1.5.1.2 (EC 1.5.1.12), encoded by k141_144_57 or k141_3_49. KEGG R03291; MetaNetX MNXR100698.
- L 1 Pyrroline 3 hydroxy 5 carboxylate + 2 H2O + Nicotinamide adenine dinucleotide => L erythro 4 Hydroxyglutamate + H+ + Nicotinamide adenine dinucleotide - reduced in the cytosol. L-1-pyrroline-3-hydroxy-5-carboxylate dehydrogenase (EC 1.2.1.88, 1.5.1.12), encoded by k141_144_57. Rhea 31155, 31156; KEGG R04444; MetaNetX MNXR102616.
- L 1 Pyrroline 3 hydroxy 5 carboxylate + Nicotinamide adenine dinucleotide - reduced + 2 H+ => Trans 4 Hydroxy L proline + Nicotinamide adenine dinucleotide in the cytosol. PY5CCR, encoded by k141_3_49.
- L 1 Pyrroline 3 hydroxy 5 carboxylate + Nicotinamide adenine dinucleotide phosphate - reduced + 2 H+ => Trans 4 Hydroxy L proline + Nicotinamide adenine dinucleotide phosphate in the cytosol. PY5CCR2, encoded by k141_3_49.
- L 1 Pyrroline 3 hydroxy 5 carboxylate + 2 H2O + Nicotinamide adenine dinucleotide phosphate => L erythro 4 Hydroxyglutamate + H+ + Nicotinamide adenine dinucleotide phosphate - reduced in the cytosol. PY5CDHE, encoded by k141_144_57.

Genes: k141_3_48, k141_98_105, k141_96_6, k141_5_14, k141_137_61, k141_137_62, k141_3_47, k141_126_20, k141_68_28, k141_5_13, k141_131_26, k141_3_46, k141_19_4, k141_118_54, k141_29_2, k141_29_3, k141_129_20, k141_139_29, k141_33_2, k141_33_3, k141_3_49, k141_144_57, k141_131_62, k141_33_1